Phenylalanine, tyrosine and tryptophan biosynthesis in an organism or community that the file does not name
Subsystem of model_bp1 (SystemsBioinformatics/pub-data), a genome-scale metabolic model of an organism or community that the file does not name. It holds 17 reactions and 16 genes.

1. R02340 (Indoleglycerolphosphate<=>Indole+D-Glyceraldehyde3-phosphate)
   Indoleglycerol phosphate <-> D-Glyceraldehyde 3-phosphate + Indole  (C 00001)
   Genes: BP3589 or BP3590

2. R02722 (L-Serine+Indoleglycerolphosphate<=>L-Tryptophan+D-Glyceraldehyde3-phosphate+H2O)
   L-Serine + Indoleglycerol phosphate <-> L-Tryptophan + D-Glyceraldehyde 3-phosphate + H2O  (C 00001)
   Genes: BP3590 or BP3589

3. R00674 (L-Serine+Indole<=>L-Tryptophan+H2O)
   L-Serine + Indole <-> L-Tryptophan + H2O  (C 00001)
   Genes: BP3589 or BP3590

4. R01073 (N-(5-Phospho-D-ribosyl)anthranilate+Diphosphate<=>Anthranilate+5-Phospho-alpha-D-ribose1-diphosphate)
   Diphosphate + N-(5-Phospho-D-ribosyl)anthranilate <-> 5-Phospho-alpha-D-ribose 1-diphosphate + Anthranilate  (C 00001)
   Genes: BP3262

5. R00986 (Chorismate+L-Glutamine<=>Anthranilate+Pyruvate+L-Glutamate)
   Chorismate + L-Glutamine <-> Pyruvate + Anthranilate + L-Glutamate  (C 00001)
   Genes: BP3263 or BP3264

6. R00985 (Chorismate+Ammonia<=>Anthranilate+Pyruvate+H2O)
   Chorismate + Ammonia <-> Pyruvate + H2O + Anthranilate  (C 00001)
   Genes: BP3264 or BP3263

7. R00734 (L-Tyrosine+2-Oxoglutarate<=>3-(4-Hydroxyphenyl)pyruvate+L-Glutamate)
   L-Tyrosine + 2-Oxoglutarate <-> 3-(4-Hydroxyphenyl)pyruvate + L-Glutamate  (C 00001)
   Genes: BP2292 or BP1319 or BP3769

8. R00694 (L-Phenylalanine+2-Oxoglutarate<=>Phenylpyruvate+L-Glutamate)
   2-Oxoglutarate + L-Phenylalanine <-> Phenylpyruvate + L-Glutamate  (C 00001)
   Genes: BP1319 or BP2292 or BP3769

9. R01373 (Prephenate<=>Phenylpyruvate+H2O+CO2)
   Prephenate <-> CO2 + H2O + Phenylpyruvate  (C 00001)
   Genes: BP1364

10. R01728 (Prephenate+NAD+<=>3-(4-Hydroxyphenyl)pyruvate+CO2+NADH+H+)
   NAD+ + Prephenate <-> CO2 + H+ + NADH + 3-(4-Hydroxyphenyl)pyruvate  (C 00001)
   Genes: BP0947

11. R01826 (Phosphoenolpyruvate+D-Erythrose4-phosphate+H2O<=>2-Dehydro-3-deoxy-D-arabino-heptonate7-phosphate+Orthophosphate)
   Phosphoenolpyruvate + D-Erythrose 4-phosphate + H2O <-> Orthophosphate + 2-Dehydro-3-deoxy-D-arabino-heptonate 7-phosphate  (C 00001)
   Genes: BP2908

12. R03083 (2-Dehydro-3-deoxy-D-arabino-heptonate7-phosphate<=>3-Dehydroquinate+Orthophosphate)
   2-Dehydro-3-deoxy-D-arabino-heptonate 7-phosphate <-> Orthophosphate + 3-Dehydroquinate  (C 00001)
   Genes: BP3657

13. R00691 (L-Arogenate<=>L-Phenylalanine+H2O+CO2)
   L-Arogenate <-> CO2 + H2O + L-Phenylalanine  (C 00001)
   Genes: BP1364

14. R01715 (Chorismate<=>Prephenate)
   Chorismate <-> Prephenate  (C 00001)
   Genes: BP0946

15. R02412 (ATP+Shikimate<=>ADP+Shikimate3-phosphate)
   Shikimate + ATP <-> ADP + Shikimate 3-phosphate  (C 00001)
   Genes: BP3656

16. R03460 (Phosphoenolpyruvate+Shikimate3-phosphate<=>Orthophosphate+5-O-(1-Carboxyvinyl)-3-phosphoshikimate)
   Phosphoenolpyruvate + Shikimate 3-phosphate <-> Orthophosphate + 5-O-(1-Carboxyvinyl)-3-phosphoshikimate  (C 00001)
   Genes: BP0948

17. R02413 (Shikimate+NADP+<=>3-Dehydroshikimate+NADPH+H+)
   Shikimate + NADP+ <-> 3-Dehydroshikimate + NADPH + H+  (C 00001)
   Genes: BP3004